Path2Models BMID000000140825: Starch and sucrose metabolism
Organism: Selenomonas sputigena (strain ATCC 35185 / DSM 20758 / VPI D19B-28)
19 reactions and 23 genes.
The model assigns no subsystems; reactions are grouped by the KEGG pathway of their KEGG reaction, so a group may be only a fragment of its pathway. Arrows are two-way because the pipeline did not curate directions.

1. alpha-D-Glucose 6-phosphate ketol-isomerase, EC 5.3.1.9
   beta-D-fructofuranose 6-phosphate(2-) <-> alpha-D-glucose 6-phosphate(2-)  (intracellular)
   Genes: Selsp_1955

2. ATP:alpha-D-glucose 6-phosphotransferase, EC 2.7.1.1, 2.7.1.2
   H(+) + alpha-D-glucose 6-phosphate(2-) + ADP <-> ATP + alpha-D-glucose  (intracellular)
   Genes: Selsp_1887 or MetaCyc_GCBU_1932_MONOMER

3. sucrose alpha-glucohydrolase, EC 3.2.1.20, 3.2.1.21, 3.2.1.22, 3.2.1.26, 3.2.1.48
   sucrose + H2O <-> beta-D-fructofuranose + alpha-D-glucose  (intracellular)
   Genes: Selsp_1885 or Selsp_2014 or MetaCyc_GCBU_2080_MONOMER or MetaCyc_GCBU_2121_MONOMER

4. maltose glucohydrolase, EC 3.2.1.20
   maltose + H2O <-> 2 alpha-D-glucose  (intracellular)
   Genes: Selsp_1885 or Selsp_2025

5. alpha-D-Glucose 6-phosphate phosphohydrolase, EC 3.1.3.9
   H2O + alpha-D-glucose 6-phosphate(2-) <-> phosphate + alpha-D-glucose  (intracellular)
   Genes: Selsp_1887

6. Isomaltose 6-alpha-D-glucanohydrolase, EC 3.2.1.10, 3.2.1.21
   H2O + isomaltose <-> D-glucopyranose + alpha-D-glucose  (intracellular)
   Genes: MetaCyc_GCBU_1930_MONOMER

7. 1,4-alpha-D-Glucan:1,4-alpha-D-glucan 4-alpha-D-glycosyltransferase, EC 2.4.1.25
   maltose <-> D-glucopyranose + linear maltodextrin  (intracellular)
   Genes: Selsp_2025 or Selsp_1885

8. 1,4-alpha-D-Glucan:1,4-alpha-D-glucan 6-alpha-D-(1,4-alpha-D-glucano)-transferase, EC 2.4.1.18
   linear maltodextrin <-> starch  (intracellular)
   Genes: Selsp_2027

9. 1,4-alpha-D-Glucan:orthophosphate alpha-D-glucosyltransferase, EC 2.4.1.1
   linear maltodextrin + alpha-D-glucose 1-phosphate(2-) <-> starch + phosphate  (intracellular)
   Genes: Selsp_2028

10. ADP-glucose:1,4-alpha-D-glucan 4-alpha-D-glucosyltransferase, EC 2.4.1.21
   linear maltodextrin + ADP <-> ADP-D-glucose + linear maltodextrin  (intracellular)
   Genes: Selsp_2026

11. ATP:alpha-D-glucose-1-phosphate adenylyltransferase, EC 2.7.7.27
   H(+) + ATP + alpha-D-glucose 1-phosphate(2-) <-> diphosphate(3-) + ADP-D-glucose  (intracellular)
   Genes: Selsp_2029 or Selsp_2030 or MetaCyc_GCBU_2095_MONOMER or MetaCyc_GCBU_2096_MONOMER

12. UTP:alpha-D-glucose-1-phosphate uridylyltransferase, EC 2.7.7.9
   H(+) + diphosphate(3-) + UDP-D-glucose(2-) <-> H(+) + UTP (3-) + alpha-D-glucose 1-phosphate(2-)  (intracellular)
   Genes: Selsp_1956 or MetaCyc_GCBU_2003_MONOMER

13. CTP:alpha-D-glucose-1-phosphate cytidylyltransferase, EC 2.7.7.33
   H(+) + diphosphate(3-) + CDP-D-glucose(2-) <-> H(+) + CTP(3-) + alpha-D-glucose 1-phosphate(2-)  (intracellular)
   Genes: Selsp_0532 or MetaCyc_GCBU_541_MONOMER

14. alpha-D-Glucose 1-phosphate 1,6-phosphomutase, EC 5.4.2.10, 5.4.2.2, 5.4.2.5, 5.4.2.6, 5.4.2.8
   alpha-D-glucose 6-phosphate(2-) <-> alpha-D-glucose 1-phosphate(2-)  (intracellular)
   Genes: MetaCyc_GCBU_2004_MONOMER

15. ATP:D-fructose 6-phosphotransferase, EC 2.7.1.1, 2.7.1.4
   H(+) + ADP + beta-D-fructofuranose 6-phosphate(2-) <-> beta-D-fructofuranose + ATP  (intracellular)
   Genes: Selsp_1887 or MetaCyc_GCBU_1932_MONOMER

16. Sucrose 6-phosphate fructohydrolase, EC 3.2.1.26, 3.2.1.-
   H2O + Sucrose 6-phosphate <-> beta-D-fructofuranose + alpha-D-glucose 6-phosphate(2-)  (intracellular)
   Genes: Selsp_2014

17. protein-Npi-phospho-L-histidine:sugar phosphotransferase, EC 2.7.1.69
   2 H(+) + Sucrose 6-phosphate + Protein histidine <-> sucrose + Protein N(pi)-phospho-L-histidine  (intracellular)
   Genes: Selsp_1091

18. UDP-glucose:NAD+ 6-oxidoreductase, EC 1.1.1.22
   H2O + UDP-D-glucose(2-) + 2 NAD(+) <-> 3 H(+) + 2 NADH(2-) + UDP-alpha-D-glucuronate(3-)  (intracellular)
   Genes: MetaCyc_GCBU_182_MONOMER

19. beta-D-Glucose 1-phosphate 1,6-phosphomutase, EC 5.4.2.6
   beta-D-glucose 1-phosphate(2-) <-> beta-D-glucose 6-phosphate(2-)  (intracellular)